A KEGG organism pathway
Organism: Polynucleobacter sp. SHI8 (Prokaryotes > Bacteria > Betaproteobacteria > Polynucleobacter)
The steps and any description are KEGG's general ones. This genome's genes are matched to them by orthology.
Only part of this genome's gene assignments is listed here.

Reaction sequence 1
(1) ADP => dADP. dADP + Thioredoxin disulfide + H2O <=> Thioredoxin + ADP (R02017, EC 1.17.4.1). Catalysed by ribonucleoside-diphosphate reductase alpha chain: nrdA (PSHI8_02180); ribonucleoside-diphosphate reductase beta chain: nrdB (PSHI8_02190).
(2) dADP <=> dATP. ATP + dADP <=> ADP + dATP (R01137, EC 2.7.4.6). Catalysed by nucleoside-diphosphate kinase: ndk (PSHI8_09790).
(3) New starting compound: GDP => dGDP. dGDP + Thioredoxin disulfide + H2O <=> GDP + Thioredoxin (R02019, EC 1.17.4.1). Catalysed by ribonucleoside-diphosphate reductase alpha chain: nrdA; ribonucleoside-diphosphate reductase beta chain: nrdB.
(4) dGDP <=> dGTP. ATP + dGDP <=> ADP + dGTP (R01857, EC 2.7.4.6). Catalysed by nucleoside-diphosphate kinase: ndk.
(5) New starting compound: CDP => dCDP. dCDP + Thioredoxin disulfide + H2O <=> Thioredoxin + CDP (R02024, EC 1.17.4.1). Catalysed by ribonucleoside-diphosphate reductase alpha chain: nrdA; ribonucleoside-diphosphate reductase beta chain: nrdB.
(6) dCDP <=> dCTP. ATP + dCDP <=> ADP + dCTP (R02326, EC 2.7.4.6). Catalysed by nucleoside-diphosphate kinase: ndk.
(7) New starting compound: UDP <=> dUDP. dUDP + Thioredoxin disulfide + H2O <=> Thioredoxin + UDP (R02018, EC 1.17.4.1). Catalysed by ribonucleoside-diphosphate reductase alpha chain: nrdA; ribonucleoside-diphosphate reductase beta chain: nrdB.
(8) dUDP <=> dUTP. ATP + dUDP <=> ADP + dUTP (R02331, EC 2.7.4.6). Catalysed by nucleoside-diphosphate kinase: ndk.

Reaction sequence 2
(1) UDP <=> dUDP. Reaction R02018 (nrdA, nrdB), as in step 7 of reaction sequence 1.
(2) dUDP <=> dUTP. Reaction R02331 (ndk), as in step 8 of reaction sequence 1.
(3) dUTP => dUMP. dUTP + H2O <=> dUMP + Diphosphate (R02100, EC 3.6.1.23). Catalysed by dUTP diphosphatase: dut (PSHI8_20110).
(4) dUMP => dTMP. dUMP + 5,10-Methylenetetrahydrofolate <=> Dihydrofolate + dTMP (R02101, EC 2.1.1.45). Catalysed by thymidylate synthase: thyA (PSHI8_14640).
(5) dTMP => dTDP. ATP + dTMP <=> ADP + dTDP (R02094, EC 2.7.4.9). Catalysed by dTMP kinase: tmk (PSHI8_11920).
(6) dTDP <=> dTTP. ATP + dTDP <=> ADP + dTTP (R02093, EC 2.7.4.6). Catalysed by nucleoside-diphosphate kinase: ndk.

Reaction sequence 3
(1) IMP => Xanthosine 5'-phosphate. IMP + NAD+ + H2O <=> Xanthosine 5'-phosphate + NADH + H+ (R01130, EC 1.1.1.205). Catalysed by IMP dehydrogenase: guaB (PSHI8_12280).
(2) Xanthosine 5'-phosphate => GMP. ATP + Xanthosine 5'-phosphate + Ammonia <=> AMP + Diphosphate + GMP (R01230, EC 6.3.5.2). Catalysed by GMP synthase (glutamine-hydrolysing): guaA (PSHI8_12270). Alternatively: ATP + Xanthosine 5'-phosphate + L-Glutamine + H2O <=> AMP + Diphosphate + GMP + L-Glutamate (R01231, EC 6.3.5.2). Catalysed by GMP synthase (glutamine-hydrolysing): guaA.
(3) GMP <=> GDP. ATP + GMP <=> ADP + GDP (R00332, EC 2.7.4.8). Catalysed by guanylate kinase: gmk (PSHI8_16520).
(4) GDP <=> GTP. ATP + GDP <=> ADP + GTP (R00330, EC 2.7.4.6). Catalysed by nucleoside-diphosphate kinase: ndk.

Reaction sequence 4
(1) UMP <=> UDP. ATP + UMP <=> ADP + UDP (R00158, EC 2.7.4.22). Catalysed by uridylate kinase: pyrH (PSHI8_12510).
(2) UDP <=> UTP. ATP + UDP <=> ADP + UTP (R00156, EC 2.7.4.6). Catalysed by nucleoside-diphosphate kinase: ndk.
(3) UTP => CTP. ATP + UTP + Ammonia <=> ADP + Orthophosphate + CTP (R00571, EC 6.3.4.2). Catalysed by CTP synthase: pyrG (PSHI8_08920). Alternatively: ATP + UTP + L-Glutamine + H2O <=> ADP + Orthophosphate + CTP + L-Glutamate (R00573, EC 6.3.4.2). Catalysed by CTP synthase: pyrG.
(4) CTP <=> CDP. ATP + CDP <=> ADP + CTP (R00570, EC 2.7.4.6). Catalysed by nucleoside-diphosphate kinase: ndk.

Reaction sequence 5
(1) IMP => N6-(1,2-Dicarboxyethyl)-AMP. GTP + IMP + L-Aspartate <=> GDP + Orthophosphate + N6-(1,2-Dicarboxyethyl)-AMP (R01135, EC 6.3.4.4). Catalysed by adenylosuccinate synthase: purA (PSHI8_09910).
(2) N6-(1,2-Dicarboxyethyl)-AMP => AMP. N6-(1,2-Dicarboxyethyl)-AMP <=> Fumarate + AMP (R01083, EC 4.3.2.2). Catalysed by adenylosuccinate lyase: purB (PSHI8_20640).
(3) AMP <=> ADP. ATP + AMP <=> 2 ADP (R00127, EC 2.7.4.3). Catalysed by adenylate kinase: adK (PSHI8_03350).
(4) ADP <=> ATP. ATP + NDP <=> ADP + Nucleoside triphosphate (R00331, EC 2.7.4.6). Catalysed by nucleoside-diphosphate kinase: ndk.

Further reactions
- IMP => Inosine. IMP + H2O <=> Inosine + Orthophosphate (R01126, EC 3.1.3.5). Catalysed by 5'/3'-nucleotidase: surE (PSHI8_09730).
- AMP => Adenosine. AMP + H2O <=> Adenosine + Orthophosphate (R00183, EC 3.1.3.5). Catalysed by 5'/3'-nucleotidase: surE.
- GMP => Guanosine. GMP + H2O <=> Guanosine + Orthophosphate (R01227, EC 3.1.3.5). Catalysed by 5'/3'-nucleotidase: surE.
- dGMP => Deoxyguanosine. dGMP + H2O <=> Deoxyguanosine + Orthophosphate (R01968, EC 3.1.3.5). Catalysed by 5'/3'-nucleotidase: surE.
- dGMP <=> dGDP. ATP + dGMP <=> ADP + dGDP (R02090, EC 2.7.4.8). Catalysed by guanylate kinase: gmk.
- Uracil => UMP. UMP + Diphosphate <=> Uracil + 5-Phospho-alpha-D-ribose 1-diphosphate (R00966, EC 2.4.2.9). Catalysed by pyrimidine operon attenuation protein / uracil phosphoribosyltransferase: pyrR (PSHI8_02710).
- UMP => Uridine. UMP + H2O <=> Uridine + Orthophosphate (R00963, EC 3.1.3.5). Catalysed by 5'/3'-nucleotidase: surE.
- CMP => Cytidine. CMP + H2O <=> Cytidine + Orthophosphate (R00511, EC 3.1.3.5). Catalysed by 5'/3'-nucleotidase: surE.
- CMP <=> CDP. ATP + CMP <=> ADP + CDP (R00512, EC 2.7.4.25). Catalysed by CMP/dCMP kinase: cmk (PSHI8_14990).
- dUMP => dUDP. ATP + dUMP <=> ADP + dUDP (R02098, EC 2.7.4.9). Catalysed by dTMP kinase: tmk.
- dUMP => Deoxyuridine. dUMP + H2O <=> Deoxyuridine + Orthophosphate (R02102, EC 3.1.3.5). Catalysed by 5'/3'-nucleotidase: surE.
- dCMP => Deoxycytidine. dCMP + H2O <=> Deoxycytidine + Orthophosphate (R01664, EC 3.1.3.5). Catalysed by 5'/3'-nucleotidase: surE.
- dCMP <=> dCDP. ATP + dCMP <=> ADP + dCDP (R01665, EC 2.7.4.25). Catalysed by CMP/dCMP kinase: cmk.
- dCTP => dUTP. dCTP + H2O <=> dUTP + Ammonia (R02325, EC 3.5.4.13). Catalysed by dCTP deaminase: dcd (PSHI8_05870).
- dTMP => Thymidine. dTMP + H2O <=> Thymidine + Orthophosphate (R01569, EC 3.1.3.5). Catalysed by 5'/3'-nucleotidase: surE.
- Adenosine <=> AMP. ATP + Adenosine <=> ADP + AMP (R00185, EC 2.7.1.20). Catalysed by adenosine kinase: PSHI8_02210.
- Xanthosine 5'-phosphate => Xanthosine. Xanthosine 5'-phosphate + H2O <=> Xanthosine + Orthophosphate (R02719, EC 3.1.3.5). Catalysed by 5'/3'-nucleotidase: surE.
- dIDP <=> dITP. ATP + dIDP <=> ADP + dITP (R03530, EC 2.7.4.6). Catalysed by nucleoside-diphosphate kinase: ndk.
- 2'-Deoxyinosine 5'-phosphate => Deoxyinosine. 2'-Deoxyinosine 5'-phosphate + H2O <=> Deoxyinosine + Orthophosphate (R12958, EC 3.1.3.5). Catalysed by 5'/3'-nucleotidase: surE.
- IDP <=> ITP. ATP + IDP <=> ADP + ITP (R00722, EC 2.7.4.6). Catalysed by nucleoside-diphosphate kinase: ndk.
- dAMP <=> dADP. ATP + dAMP <=> ADP + dADP (R01547, EC 2.7.4.3). Catalysed by adenylate kinase: adK.
- dAMP => Deoxyadenosine. dAMP + H2O <=> Deoxyadenosine + Orthophosphate (R02088, EC 3.1.3.5). Catalysed by 5'/3'-nucleotidase: surE.

Name of this pathway: Nucleotide metabolism - Polynucleobacter sp. SHI8
KEGG pathway poln01232
Class: Pathway map

Modules complete in this genome
- Adenine ribonucleotide biosynthesis, IMP => ADP,ATP (M00049)
- Guanine ribonucleotide biosynthesis, IMP => GDP,GTP (M00050)
- Pyrimidine ribonucleotide biosynthesis, UMP => UDP/UTP,CDP/CTP (M00052)
- Deoxyribonucleotide biosynthesis, ADP/GDP/CDP/UDP => dATP/dGTP/dCTP/dUTP (M00053)
- Pyrimidine deoxyribonucleotide biosynthesis, UDP => dTTP (M00938)
